A KEGG organism pathway
Organism: Marinomonas sp. MWYL1 (Prokaryotes > Bacteria > other Gammaproteobacteria > Marinomonas)
Derived from the reference map by orthology, which does not show that the pathway is active here.

[Reaction sequence 1]
1. Pyruvate => (S)-2-Acetolactate. (S)-2-Acetolactate + CO2 <=> 2 Pyruvate (R00226, EC 2.2.1.6). Catalysed by acetolactate synthase I/II/III large subunit: Mmwyl1_1319; acetolactate synthase I/III small subunit: Mmwyl1_1320.
2. (S)-2-Acetolactate <=> 3-Hydroxy-3-methyl-2-oxobutanoic acid (R05071, EC 1.1.1.86). Catalysed by ketol-acid reductoisomerase: Mmwyl1_3846.
3. 3-Hydroxy-3-methyl-2-oxobutanoic acid => (R)-2,3-Dihydroxy-3-methylbutanoate. (R)-2,3-Dihydroxy-3-methylbutanoate + NADP+ <=> 3-Hydroxy-3-methyl-2-oxobutanoic acid + NADPH + H+ (R04440, EC 1.1.1.86). Catalysed by ketol-acid reductoisomerase: Mmwyl1_3846.
Alternative to steps 2-3: (S)-2-Acetolactate => (R)-2,3-Dihydroxy-3-methylbutanoate. (R)-2,3-Dihydroxy-3-methylbutanoate + NADP+ <=> (S)-2-Acetolactate + NADPH + H+ (R04439, EC 1.1.1.86). Catalysed by ketol-acid reductoisomerase: Mmwyl1_3846.
4. (R)-2,3-Dihydroxy-3-methylbutanoate => 3-Methyl-2-oxobutanoic acid. (R)-2,3-Dihydroxy-3-methylbutanoate <=> 3-Methyl-2-oxobutanoic acid + H2O (R04441, EC 4.2.1.9). Catalysed by dihydroxy-acid dehydratase: Mmwyl1_3737.
5. 3-Methyl-2-oxobutanoic acid <=> L-Valine. L-Valine + 2-Oxoglutarate <=> 3-Methyl-2-oxobutanoic acid + L-Glutamate (R01214, EC 2.6.1.42). Catalysed by branched-chain amino acid aminotransferase: Mmwyl1_1558.
6. New starting compound: 2-Oxobutanoate => (S)-2-Aceto-2-hydroxybutanoate. Pyruvate + 2-Oxobutanoate <=> (S)-2-Aceto-2-hydroxybutanoate + CO2 (R08648, EC 2.2.1.6). Catalysed by acetolactate synthase I/II/III large subunit: Mmwyl1_1319; acetolactate synthase I/III small subunit: Mmwyl1_1320.
7. (S)-2-Aceto-2-hydroxybutanoate <=> (R)-3-Hydroxy-3-methyl-2-oxopentanoate (R05069, EC 1.1.1.86). Catalysed by ketol-acid reductoisomerase: Mmwyl1_3846.
8. (R)-3-Hydroxy-3-methyl-2-oxopentanoate => (R)-2,3-Dihydroxy-3-methylpentanoate. (R)-2,3-Dihydroxy-3-methylpentanoate + NADP+ <=> (R)-3-Hydroxy-3-methyl-2-oxopentanoate + NADPH + H+ (R05068, EC 1.1.1.86). Catalysed by ketol-acid reductoisomerase: Mmwyl1_3846.
9. (R)-2,3-Dihydroxy-3-methylpentanoate => (S)-3-Methyl-2-oxopentanoic acid. (R)-2,3-Dihydroxy-3-methylpentanoate <=> (S)-3-Methyl-2-oxopentanoic acid + H2O (R05070, EC 4.2.1.9). Catalysed by dihydroxy-acid dehydratase: Mmwyl1_3737.
10. (S)-3-Methyl-2-oxopentanoic acid <=> L-Isoleucine. L-Isoleucine + 2-Oxoglutarate <=> (S)-3-Methyl-2-oxopentanoic acid + L-Glutamate (R02199, EC 2.6.1.42). Catalysed by branched-chain amino acid aminotransferase: Mmwyl1_1558.

[Reaction sequence 2]
1. Oxaloacetate + Acetyl-CoA => Citrate. Citrate + CoA <=> Acetyl-CoA + H2O + Oxaloacetate (R00351, EC 2.3.3.1, 2.3.3.5). Catalysed by citrate synthase: Mmwyl1_2805; 2-methylcitrate synthase: Mmwyl1_0924.
2. Citrate => Isocitrate. Citrate <=> cis-Aconitate + H2O (R01325, EC 4.2.1.3). Catalysed by aconitate hydratase 2 / 2-methylisocitrate dehydratase: Mmwyl1_2097; aconitate hydratase A / 2-methylisocitrate dehydratase: Mmwyl1_1881. Then: Isocitrate <=> cis-Aconitate + H2O (R01900, EC 4.2.1.3). Catalysed by aconitate hydratase 2 / 2-methylisocitrate dehydratase: Mmwyl1_2097; aconitate hydratase A / 2-methylisocitrate dehydratase: Mmwyl1_1881. Alternatively: Citrate <=> Isocitrate (R01324, EC 4.2.1.3). Catalysed by aconitate hydratase 2 / 2-methylisocitrate dehydratase: Mmwyl1_2097; aconitate hydratase A / 2-methylisocitrate dehydratase: Mmwyl1_1881.
3. Isocitrate => 2-Oxoglutarate. Isocitrate + NADP+ <=> Oxalosuccinate + NADPH + H+ (R01899, EC 1.1.1.42). Catalysed by isocitrate dehydrogenase: Mmwyl1_3267. Then: Oxalosuccinate <=> 2-Oxoglutarate + CO2 (R00268, EC 1.1.1.42). Catalysed by isocitrate dehydrogenase: Mmwyl1_3267. Alternatively: Isocitrate + NADP+ <=> 2-Oxoglutarate + CO2 + NADPH + H+ (R00267, EC 1.1.1.42). Catalysed by isocitrate dehydrogenase: Mmwyl1_3267.

[Reaction sequence 3]
1. 3-Methyl-2-oxobutanoic acid + Acetyl-CoA => alpha-Isopropylmalate. alpha-Isopropylmalate + CoA <=> Acetyl-CoA + 3-Methyl-2-oxobutanoic acid + H2O (R01213, EC 2.3.3.13). Catalysed by 2-isopropylmalate synthase: Mmwyl1_0400, Mmwyl1_2024.
2. alpha-Isopropylmalate => (2R,3S)-3-Isopropylmalate. alpha-Isopropylmalate <=> 2-Isopropylmaleate + H2O (R03968, EC 4.2.1.33). Catalysed by 3-isopropylmalate/(R)-2-methylmalate dehydratase large subunit: Mmwyl1_2091; 3-isopropylmalate/(R)-2-methylmalate dehydratase small subunit: Mmwyl1_2092. Then: (2R,3S)-3-Isopropylmalate <=> 2-Isopropylmaleate + H2O (R04001, EC 4.2.1.33). Catalysed by 3-isopropylmalate/(R)-2-methylmalate dehydratase large subunit: Mmwyl1_2091; 3-isopropylmalate/(R)-2-methylmalate dehydratase small subunit: Mmwyl1_2092.
3. (2R,3S)-3-Isopropylmalate => 4-Methyl-2-oxopentanoate. (2R,3S)-3-Isopropylmalate + NAD+ <=> (2S)-2-Isopropyl-3-oxosuccinate + NADH + H+ (R04426, EC 1.1.1.85). Catalysed by 3-isopropylmalate dehydrogenase: Mmwyl1_2093. Then: 4-Methyl-2-oxopentanoate + CO2 <=> (2S)-2-Isopropyl-3-oxosuccinate (R01652). Non-enzymatic.

[Reaction sequence 4]
1. L-Aspartate => 4-Phospho-L-aspartate. ATP + L-Aspartate <=> ADP + 4-Phospho-L-aspartate (R00480, EC 2.7.2.4). Catalysed by aspartate kinase: Mmwyl1_1162, Mmwyl1_3627.
2. 4-Phospho-L-aspartate => L-Aspartate 4-semialdehyde. L-Aspartate 4-semialdehyde + Orthophosphate + NADP+ <=> 4-Phospho-L-aspartate + NADPH + H+ (R02291, EC 1.2.1.11). Catalysed by aspartate-semialdehyde dehydrogenase: Mmwyl1_2094.
3. L-Aspartate 4-semialdehyde => L-2,4-Diaminobutanoate. L-Glutamate + L-Aspartate 4-semialdehyde <=> 2-Oxoglutarate + L-2,4-Diaminobutanoate (R06977, EC 2.6.1.76). Catalysed by diaminobutyrate-2-oxoglutarate transaminase: Mmwyl1_1159, Mmwyl1_2455.
4. L-2,4-Diaminobutanoate => N(gamma)-Acetyldiaminobutyrate. L-2,4-Diaminobutanoate + Acetyl-CoA <=> N(gamma)-Acetyldiaminobutyrate + CoA (R06978, EC 2.3.1.178). Catalysed by L-2,4-diaminobutyric acid acetyltransferase: Mmwyl1_1158.
5. N(gamma)-Acetyldiaminobutyrate => Ectoine. N(gamma)-Acetyldiaminobutyrate <=> H2O + Ectoine (R06979, EC 4.2.1.108). Catalysed by L-ectoine synthase: Mmwyl1_1160.

[Reaction sequence 5 (genes listed for only part of it)]
1. L-Glutamate => N-Acetyl-L-glutamate. Acetyl-CoA + L-Glutamate <=> CoA + N-Acetyl-L-glutamate (R00259, EC 2.3.1.1). Catalysed by glutamate N-acetyltransferase / amino-acid N-acetyltransferase: Mmwyl1_2606; amino-acid N-acetyltransferase: Mmwyl1_1103.
2. N-Acetyl-L-glutamate => N-Acetyl-L-glutamate 5-phosphate. ATP + N-Acetyl-L-glutamate <=> ADP + N-Acetyl-L-glutamate 5-phosphate (R02649, EC 2.7.2.8). Catalysed by acetylglutamate kinase: Mmwyl1_0621.
3. N-Acetyl-L-glutamate 5-phosphate => N-Acetyl-L-glutamate 5-semialdehyde. N-Acetyl-L-glutamate 5-semialdehyde + Orthophosphate + NADP+ <=> N-Acetyl-L-glutamate 5-phosphate + NADPH + H+ (R03443, EC 1.2.1.38). Catalysed by N-acetyl-gamma-glutamyl-phosphate reductase: Mmwyl1_1483.
4. N-Acetyl-L-glutamate 5-semialdehyde => N-Acetylornithine. Reaction R02283. No gene is listed for this step.
5. N-Acetylornithine => L-Ornithine. N-Acetylornithine + H2O <=> Acetate + L-Ornithine (R00669, EC 3.5.1.16). Catalysed by acetylornithine deacetylase: Mmwyl1_0445, Mmwyl1_1104. Alternatively: N-Acetylornithine + L-Glutamate <=> L-Ornithine + N-Acetyl-L-glutamate (R02282, EC 2.3.1.35). Catalysed by glutamate N-acetyltransferase / amino-acid N-acetyltransferase: Mmwyl1_2606.

[Reaction sequence 6 (genes listed for only part of it)]
1. Pyruvate => (R)-2-Methylmalate. Reaction R07399. No gene is listed for this step.
2. (R)-2-Methylmalate => 2-Methylmaleate. (R)-2-Methylmalate <=> 2-Methylmaleate + H2O (R03896, EC 4.2.1.35). Catalysed by 3-isopropylmalate/(R)-2-methylmalate dehydratase large subunit: Mmwyl1_2091; 3-isopropylmalate/(R)-2-methylmalate dehydratase small subunit: Mmwyl1_2092.
3. 2-Methylmaleate => D-erythro-3-Methylmalate. 2-Methylmaleate + H2O <=> D-erythro-3-Methylmalate (R03898, EC 4.2.1.35). Catalysed by 3-isopropylmalate/(R)-2-methylmalate dehydratase large subunit: Mmwyl1_2091; 3-isopropylmalate/(R)-2-methylmalate dehydratase small subunit: Mmwyl1_2092.
4. D-erythro-3-Methylmalate => 2-Oxobutanoate. 2-Oxobutanoate + CO2 + NADH + H+ <=> D-erythro-3-Methylmalate + NAD+ (R00994, EC 1.1.1.85). Catalysed by 3-isopropylmalate dehydrogenase: Mmwyl1_2093.

[Further reactions]
2-Oxoglutarate <=> L-Glutamate. L-Alanine + 2-Oxoglutarate <=> Pyruvate + L-Glutamate (R00258, EC 2.6.1.2). Catalysed by alanine-synthesizing transaminase: Mmwyl1_2271.
Links 2-Oxoglutarate + L-Phenylalanine and L-Glutamate + Phenylpyruvate. L-Phenylalanine + 2-Oxoglutarate <=> Phenylpyruvate + L-Glutamate (R00694, EC 2.6.1.1). Catalysed by aspartate aminotransferase: Mmwyl1_3552, Mmwyl1_4445.
Links 2-Oxoglutarate + L-Tyrosine and L-Glutamate + 3-(4-Hydroxyphenyl)pyruvate. L-Tyrosine + 2-Oxoglutarate <=> 3-(4-Hydroxyphenyl)pyruvate + L-Glutamate (R00734, EC 2.6.1.1). Catalysed by aspartate aminotransferase: Mmwyl1_3552, Mmwyl1_4445.
2-Oxoglutarate => Succinyl-CoA. 2-Oxoglutarate + CoA + NAD+ <=> Succinyl-CoA + CO2 + NADH + H+ (R08549, EC 1.2.1.105). Catalysed by 2-oxoglutarate dehydrogenase E1 component: Mmwyl1_2800; dihydrolipoyl dehydrogenase: Mmwyl1_0058, Mmwyl1_2798; 2-oxoglutarate dehydrogenase E2 component (dihydrolipoamide succinyltransferase): Mmwyl1_2799, Mmwyl1_3122.
2-Oxoadipate => Glutaryl-CoA. 2-Oxoadipate + CoA + NAD+ <=> Glutaryl-CoA + CO2 + NADH + H+ (R01933, EC 1.2.1.-). Catalysed by dihydrolipoyl dehydrogenase: Mmwyl1_0058, Mmwyl1_2798; 2-oxoglutarate dehydrogenase E2 component (dihydrolipoamide succinyltransferase): Mmwyl1_2799, Mmwyl1_3122.
2-Oxoadipate <=> L-2-Aminoadipate. L-2-Aminoadipate + 2-Oxoglutarate <=> 2-Oxoadipate + L-Glutamate (R01939, EC 2.6.1.39). Catalysed by 2-aminoadipate transaminase: Mmwyl1_2869.
Pyruvate => Acetyl-CoA. Pyruvate + CoA + NAD+ <=> Acetyl-CoA + CO2 + NADH + H+ (R00209, EC 1.2.1.104). Catalysed by pyruvate dehydrogenase E1 component: Mmwyl1_2307; dihydrolipoyl dehydrogenase: Mmwyl1_0058, Mmwyl1_2798; pyruvate dehydrogenase E2 component (dihydrolipoyllysine-residue acetyltransferase): Mmwyl1_2306.
3-Methyl-2-oxobutanoic acid => 2-Methylpropanoyl-CoA. 3-Methyl-2-oxobutanoic acid + CoA + NAD+ <=> 2-Methylpropanoyl-CoA + CO2 + NADH + H+ (R01210, EC 1.2.1.25). Catalysed by dihydrolipoyl dehydrogenase: Mmwyl1_0058, Mmwyl1_2798; 2-oxoisovalerate dehydrogenase E1 component: Mmwyl1_3123.
2-Oxobutanoate <=> (S)-2-Aminobutanoate. (S)-2-Aminobutanoate + 2-Oxoglutarate <=> 2-Oxobutanoate + L-Glutamate (R10991, EC 2.6.1.42). Catalysed by branched-chain amino acid aminotransferase: Mmwyl1_1558.
(S)-3-Methyl-2-oxopentanoic acid => (S)-2-Methylbutanoyl-CoA. (S)-3-Methyl-2-oxopentanoic acid + CoA + NAD+ <=> (S)-2-Methylbutanoyl-CoA + CO2 + NADH + H+ (R03171, EC 1.2.1.25). Catalysed by dihydrolipoyl dehydrogenase: Mmwyl1_0058, Mmwyl1_2798; 2-oxoisovalerate dehydrogenase E1 component: Mmwyl1_3123.
Oxaloacetate <=> L-Aspartate. L-Aspartate + 2-Oxoglutarate <=> Oxaloacetate + L-Glutamate (R00355, EC 2.6.1.1). Catalysed by aspartate aminotransferase: Mmwyl1_3552, Mmwyl1_4445.
alpha-Isopropylmalate => (2R,3S)-3-Isopropylmalate. (2R,3S)-3-Isopropylmalate <=> alpha-Isopropylmalate (R10170, EC 4.2.1.33). Catalysed by 3-isopropylmalate/(R)-2-methylmalate dehydratase large subunit: Mmwyl1_2091; 3-isopropylmalate/(R)-2-methylmalate dehydratase small subunit: Mmwyl1_2092.
(2R,3S)-3-Isopropylmalate => 4-Methyl-2-oxopentanoate. (2R,3S)-3-Isopropylmalate + NAD+ <=> 4-Methyl-2-oxopentanoate + CO2 + NADH + H+ (R10052, EC 1.1.1.85). Catalysed by 3-isopropylmalate dehydrogenase: Mmwyl1_2093.
4-Methyl-2-oxopentanoate <=> L-Leucine. L-Leucine + 2-Oxoglutarate <=> 4-Methyl-2-oxopentanoate + L-Glutamate (R01090, EC 2.6.1.42). Catalysed by branched-chain amino acid aminotransferase: Mmwyl1_1558.
4-Methyl-2-oxopentanoate => 3-Methylbutanoyl-CoA. 4-Methyl-2-oxopentanoate + CoA + NAD+ <=> 3-Methylbutanoyl-CoA + CO2 + NADH + H+ (R01651, EC 1.2.1.25). Catalysed by dihydrolipoyl dehydrogenase: Mmwyl1_0058, Mmwyl1_2798; 2-oxoisovalerate dehydrogenase E1 component: Mmwyl1_3123.
L-Alanine <=> Pyruvate. L-Alanine + Glyoxylate <=> Pyruvate + Glycine (R00369, EC 2.6.1.44, 2.6.1.-). Catalysed by alanine-glyoxylate transaminase / serine-glyoxylate transaminase / serine-pyruvate transaminase: Mmwyl1_1792; 2-aminoadipate transaminase: Mmwyl1_2869.
2-(2'-Methylthio)ethylmalic acid <=> 3-(2'-Methylthio)ethylmalic acid (R08620, EC 4.2.1.170). Catalysed by 3-isopropylmalate/(R)-2-methylmalate dehydratase large subunit: Mmwyl1_2091.
Links 2-Oxo-5-methylthiopentanoic acid and Homomethionine. 2-Oxo-5-methylthiopentanoic acid + L-Amino acid <=> Homomethionine + 2-Oxo acid (R08622, EC 2.6.1.-). Catalysed by branched-chain amino acid aminotransferase: Mmwyl1_1558.
2-(3'-Methylthio)propylmalic acid <=> 3-(3'-Methylthio)propylmalic acid (R08624, EC 4.2.1.170). Catalysed by 3-isopropylmalate/(R)-2-methylmalate dehydratase large subunit: Mmwyl1_2091.
Links 2-Oxo-6-methylthiohexanoic acid and Dihomomethionine. 2-Oxo-6-methylthiohexanoic acid + L-Amino acid <=> Dihomomethionine + 2-Oxo acid (R08626, EC 2.6.1.-). Catalysed by branched-chain amino acid aminotransferase: Mmwyl1_1558.
2-(4'-Methylthio)butylmalic acid <=> 3-(4'-Methylthio)butylmalic acid (R08628, EC 4.2.1.170). Catalysed by 3-isopropylmalate/(R)-2-methylmalate dehydratase large subunit: Mmwyl1_2091.
2-(5'-Methylthio)pentylmalic acid <=> 3-(5'-Methylthio)pentylmalic acid (R08634, EC 4.2.1.170). Catalysed by 3-isopropylmalate/(R)-2-methylmalate dehydratase large subunit: Mmwyl1_2091.
2-(6'-Methylthio)hexylmalic acid <=> 3-(6'-Methylthio)hexylmalic acid (R08641, EC 4.2.1.170). Catalysed by 3-isopropylmalate/(R)-2-methylmalate dehydratase large subunit: Mmwyl1_2091.
2-(7'-Methylthio)heptylmalic acid <=> 3-(7'-Methylthio)heptylmalic acid (R08645, EC 4.2.1.170). Catalysed by 3-isopropylmalate/(R)-2-methylmalate dehydratase large subunit: Mmwyl1_2091.

Name of this pathway: 2-Oxocarboxylic acid metabolism - Marinomonas sp. MWYL1
KEGG pathway mmw01210
Class: Pathway map

[Modules complete in this genome]
Valine/isoleucine biosynthesis, pyruvate => valine / 2-oxobutanoate => isoleucine (M00019)
Ectoine biosynthesis, aspartate => ectoine (M00033)
Citrate cycle, first carbon oxidation, oxaloacetate => 2-oxoglutarate (M00010)
Citrate cycle, second carbon oxidation, 2-oxoglutarate => oxaloacetate (M00011)
Leucine biosynthesis, 2-oxoisovalerate => 2-oxoisocaproate (M00432)
Pyruvate oxidation, pyruvate => acetyl-CoA (M00307)
